Supplementary_file_-_S4 (zoey-rw/soil_microbe_GEMs), a genome-scale metabolic model of an organism or community that the file does not name: subsystems with one or two reactions

- 2 Acetyl-CoA <-> CoA + Acetoacetyl-CoA in the cytoplasm. Acetyl-CoA:acetyl-CoA C-acetyltransferase (EC 2.3.1.9), encoded by bll0226 or bll2936 or bll3949 or bll5335 or bll6176 or bll7400 or bll7819 or blr1159 or blr2427 or blr3724 or blr3924 or blr7806.
Subsystem: bja00072 bja00280 bja00310 bja00380 bja00620 bja00630 bja00640 bja00650

- H+ + 2 Pyruvate -> CO2 + (S)-2-Acetolactate in the cytoplasm. pyruvate:pyruvate acetaldehydetransferase (decarboxylating); (S)-2-acetolactate pyruvate-lyase (carboxylating) (EC 2.2.1.6), encoded by (bll2965 or bll6503 or bll6813 or bll7231 or blr4023) and bll6501.
Subsystem: bja00290 bja00650

- Crotonoyl-CoA + H+ + NADH -> NAD+ + Butanoyl-CoA in the cytoplasm. Butanoyl-CoA:(acceptor) 2,3-oxidoreductase; Butanoyl-CoA:NAD+ trans-2-oxidoreductase (EC 1.3.99.2), encoded by bll3855 or bll5455 or blr3448 or blr3955.
Subsystem: bja00310

- L-Alanine <-> D-Alanine in the cytoplasm. alanine racemase (EC 5.1.1.1), encoded by bll4070.
- 2-Oxoglutarate + D-Alanine <-> Pyruvate + D-Glutamate in the cytoplasm. D-Alanine:2-oxoglutarate aminotransferase (EC 2.6.1.21), encoded by bll7596.
Subsystem: bja00473

- H2O + beta-D-Fructose 1,6-bisphosphat -> H+ + Phosphate + beta-D-Fructose 6-phosphat in the cytoplasm. beta-D-Fructose 1,6-bisphosphate 1-phosphohydrolase (EC 3.1.3.11), encoded by bll2851 or blr2581 or blr4363.
- beta-D-Fructose 1,6-bisphosphat <-> H+ + Dihydroxyacetone phosphate + D-Glyceraldehyde 3-phosphate in the cytoplasm. beta-D-fructose-1,6-bisphosphate D-glyceraldehyde-3-phosphate-lyase (glycerone-phosphate-forming) (EC 4.1.2.13), encoded by bll1520 or bll1521 or bll2851 or blr2584.
Subsystem: bja00030 bja00051

- 15.885 H2O + 0.266 Acetyl-CoA + 0.242 L-Glutamate + 24.337 ATP + 0.21 L-Aspartate + 0.2 L-Arginine + 0.0121 L-Arabinose + 0.0631 AMP + 0.00422 Phosphatidylcholine + 0.1942 D-Galacturonate + 0.0071 Phosphatidylethanolamine (dihexadecanoyl, n-C16:0) + 0.568 L-Alanine + 0.433 Glycine + 0.023 L-Cysteine + 0.242 L-Glutamine + 0.172 L-Phenylalanine + 0.21 L-Asparagine + 0.21 L-Isoleucine + 1.8488 (R)-3-Hydroxybutanoate + 0.00048 Cardiolipin + 0.0649 CMP + 0.0175 dAMP + 0.0311 dCMP + 0.0311 dGMP + 0.0175 dTMP + 0.0434 L-Fucose + 0.177 D-Galactose + 0.0049 D-Glucosamine + 0.4053 alpha-D-Glucose + 0.0817 GMP + 0.074 L-Histidine + 0.0027 3-deoxy-D-manno-octulosonate + 0.345 L-Leucine + 0.0058 Tetradecanoyl-Lauroyl-lipid IV(A) + 0.419 L-Lysine + 0.2223 D-Mannose + 0.126 L-Methionine + 0.0262 Peptidoglycan monomer + 0.00197 Phosphatidylglycerol (dihexadecanoyl, n-C16:0) + 0.177 L-Proline + 0.293 L-Serine + 0.251 L-Threonine + 0.023 L-Tryptophan + 0.126 L-Tyrosine + 0.0531 UMP + 0.317 L-Valine + 0.0126 D-Xylose + 0.000223 Heme -> 24.337 H+ + 0.266 CoA + 24.337 Phosphate + 24.337 ADP in the cytoplasm. B.japonicum USDA110 biomass objective function, no gene assigned.
Subsystem: OF

- (S)-3-Hydroxybutanoyl-CoA <-> H2O + Crotonoyl-CoA in the cytoplasm. (S)-3-Hydroxybutanoyl-CoA hydro-lyase (EC 4.2.1.17, 4.2.1.55), encoded by (bll3036 or blr3445 or blr3956 or blr7268) or (blr1160 or blr2428).
- NAD+ + (S)-3-Hydroxybutanoyl-CoA -> H+ + NADH + Acetoacetyl-CoA in the cytoplasm. (S)-3-Hydroxybutanoyl-CoA:NAD+ oxidoreductase (EC 1.1.1.35), encoded by bll7821 or (blr1160 or blr2428).
Subsystem: bja00310 bja00380 bja00650

- H2O + NAD+ + L-Glutamate <-> H+ + NADH + 2-Oxoglutarate + NH3 in the cytoplasm. L-Glutamate:NAD+ oxidoreductase (deaminating) (EC 1.4.1.2), encoded by blr7995.
- L-Glutamate + ATP + NH3 -> H+ + Phosphate + ADP + L-Glutamine in the cytoplasm. L-Glutamate:ammonia ligase (ADP-forming) (EC 6.3.1.2), encoded by bll1069 or blr2084 or blr4169 or blr4835 or blr4949.
Subsystem: bja00330 bja00910

- H2O + Glycine + 5,10-Methylenetetrahydrofolate <-> 5,6,7,8-Tetrahydrofolate + L-Serine in the cytoplasm. 5,10-Methylenetetrahydrofolate:glycine hydroxymethyltransferase (EC 2.1.2.1), encoded by bll5033.
Subsystem: bja00670 bja00680

- H2O + L-Glutamine -> L-Glutamate + NH3 in the cytoplasm. L-Glutamine amidohydrolase (EC 3.5.1.2), encoded by bll3935 or bll4798.
Subsystem: bja00330 bja00471 bja00910

- L-Glutamate <-> D-Glutamate in the cytoplasm. glutamate racemase (EC 5.1.1.3), encoded by blr5702.
Subsystem: bja00471

- (S)-3-Hydroxy-3-methylglutaryl-CoA <-> H+ + Acetyl-CoA + Acetoacetate in the cytoplasm. (S)-3-hydroxy-3-methylglutaryl-CoA acetoacetate-lyase (acetyl-CoA-forming) (EC 4.1.3.4), encoded by bll6364 or blr0698 or blr4422.
Subsystem: bja00280 bja00650

- NAD+ + L-Malate <-> H+ + NADH + Oxaloacetate in the cytoplasm. (S)-malate:NAD+ oxidoreductase (EC 1.1.1.37), encoded by bll0456.
Subsystem: bja00620 bja00630 bja00680 bja00710

- (R)-Methylmalonyl-CoA <-> H+ + Succinyl-CoA in the cytoplasm. (R)-Methylmalonyl-CoA CoA-carbonylmutase (EC 5.4.99.2), encoded by bll3054 or bll3056.
- ATP + Propanoyl-CoA + Bicarbonate -> H+ + Phosphate + ADP + (S)-Methylmalonyl-CoA in the cytoplasm. Propanoyl-CoA:carbon-dioxide ligase (ADP-forming) (EC 6.4.1.3), encoded by bll5267 and bll5356.
Subsystem: bja00630 bja00640

- 2 H+ + NADH + 5,10-Methylenetetrahydrofolate -> NAD+ + 5-Methyltetrahydrofolate in the cytoplasm. 5-methyltetrahydrofolate:NAD+ oxidoreductase (EC 1.5.1.20), encoded by bll1419.
Subsystem: bja00720

- ATP + beta-D-Fructose 6-phosphat -> ADP + beta-D-Fructose 1,6-bisphosphat in the cytoplasm. ATP:D-fructose-6-phosphate 1-phosphotransferase (EC 2.7.1.11), encoded by bll2850 or blr4659.
Subsystem: bja00030 bja00051 bja00680

- alpha-D-Glucose 6-phosphat <-> beta-D-Fructose 6-phosphat in the cytoplasm. alpha-D-Glucose 6-phosphate ketol-isomerase (EC 5.3.1.9), encoded by blr6758.
Subsystem: bja00030 bja00500 bja00520

- H2O + CO2 + Phosphoenolpyruvate -> H+ + Phosphate + Oxaloacetate in the cytoplasm. phosphate:oxaloacetate carboxy-lyase (adding phosphate;phosphoenolpyruvate-forming); Orthophosphate:oxaloacetate carboxyl-lyase (phosphorylating) (EC 4.1.1.31), encoded by blr2955.
Subsystem: bja00680 bja00710 bja00720

- ATP + Oxaloacetate -> CO2 + ADP + Phosphoenolpyruvate in the cytoplasm. ATP:oxaloacetate carboxy-lyase (transphosphorylating;phosphoenolpyruvate-forming) (EC 4.1.1.49), encoded by bll8141.
Subsystem: bja00020 bja00620 bja00710

- Pyruvate + ATP -> H+ + ADP + Phosphoenolpyruvate in the cytoplasm. ATP:pyruvate 2-O-phosphotransferase (EC 2.7.1.40), encoded by blr7138.
Subsystem: bja00230 bja00620 bja00710

- D-Ribulose 5-phosphate <-> D-Xylulose 5-phosphate in the cytoplasm. D-Ribulose-5-phosphate 3-epimerase (EC 5.1.3.1), encoded by blr2588 or blr5680.
Subsystem: bja00040 bja00710

- D-Glyceraldehyde 3-phosphate <-> H+ + Dihydroxyacetone phosphate in the cytoplasm. D-glyceraldehyde-3-phosphate aldose-ketose-isomerase (EC 5.3.1.1), encoded by bll4807.
Subsystem: bja00051 bja00710

- 2-Oxoglutarate + L-Valine <-> L-Glutamate + 3-Methyl-2-oxobutanoate in the cytoplasm. L-Valine:2-oxoglutarate aminotransferase (EC 2.6.1.42), encoded by bll0229 or bll6278 or bll7459.
Subsystem: bja00290 bja00770